A KEGG organism pathway
Organism: Tetragenococcus halophilus YJ1 (Prokaryotes > Bacteria > Bacilli > Tetragenococcus)
Projected from a reference pathway through KEGG orthologs, so not all of it need apply to this organism.

Genes:
* nth (GLW17_11395): endonuclease III [K10773; EC 3.2.2.-, 4.2.99.18]
* GLW17_11595: uracil-DNA glycosylase [K03648; EC 3.2.2.27]
* mutY (GLW17_11020): A/G-specific adenine glycosylase [K03575; EC 3.2.2.31]
* GLW17_08705: DNA-3-methyladenine glycosylase [K03652; EC 3.2.2.21]
* GLW17_01230: DNA-3-methyladenine glycosylase I [K01246; EC 3.2.2.20]
* GLW17_07805: uracil-DNA glycosylase [K21929; EC 3.2.2.27]
* xth (GLW17_07890): exodeoxyribonuclease III [K01142; EC 3.1.11.2]
* GLW17_02525: deoxyribonuclease IV [K01151; EC 3.1.21.2]
* polA (GLW17_01445): DNA polymerase I [K02335; EC 2.7.7.7]
* recJ (GLW17_00660): single-stranded-DNA-specific exonuclease RecJ [K07462; EC 3.1.-.-]
* ligA (GLW17_01270): NAD-dependent DNA ligase LigA [K01972; EC 6.5.1.2]

This pathway is Base excision repair - Tetragenococcus halophilus YJ1.
KEGG pathway tey03410
Class: Genetic Information Processing > Replication and repair
